A KEGG organism pathway
Organism: Vibrio vulnificus 93U204 (Prokaryotes > Bacteria > other Gammaproteobacteria > Vibrio)
Derived from the reference map by orthology, which does not show that the pathway is active here.

[Reaction sequence 1]
1) beta-D-Glucose 6-phosphate => D-Glucono-1,5-lactone 6-phosphate. beta-D-Glucose 6-phosphate + NADP+ <=> D-Glucono-1,5-lactone 6-phosphate + NADPH + H+ (R02736, EC 1.1.1.363, 1.1.1.49). Catalysed by glucose-6-phosphate 1-dehydrogenase: VV93_v1c14810. Alternatively: beta-D-Glucose 6-phosphate + NAD+ <=> D-Glucono-1,5-lactone 6-phosphate + NADH + H+ (R10907, EC 1.1.1.363). Catalysed by glucose-6-phosphate 1-dehydrogenase: VV93_v1c14810.
2) D-Glucono-1,5-lactone 6-phosphate => 6-Phospho-D-gluconate. D-Glucono-1,5-lactone 6-phosphate + H2O <=> 6-Phospho-D-gluconate (R02035, EC 3.1.1.31). Catalysed by 6-phosphogluconolactonase: VV93_v1c14820.
3) 6-Phospho-D-gluconate => D-Ribulose 5-phosphate. 6-Phospho-D-gluconate + NADP+ <=> D-Ribulose 5-phosphate + CO2 + NADPH + H+ (R01528, EC 1.1.1.44). Catalysed by 6-phosphogluconate dehydrogenase: VV93_v1c14830. Alternatively: 6-Phospho-D-gluconate + NAD+ <=> D-Ribulose 5-phosphate + CO2 + NADH + H+ (R10221, EC 1.1.1.343). Catalysed by 6-phosphogluconate dehydrogenase: VV93_v1c14830.
4) D-Ribulose 5-phosphate <=> D-Xylulose 5-phosphate (R01529, EC 5.1.3.1). Catalysed by ribulose-phosphate 3-epimerase: VV93_v1c27140.
5) From the product of step 3: D-Ribulose 5-phosphate <=> D-Ribose 5-phosphate. D-Ribose 5-phosphate <=> D-Ribulose 5-phosphate (R01056, EC 5.3.1.6). Catalysed by ribose 5-phosphate isomerase A: VV93_v1c25580.
6) D-Ribose 5-phosphate + D-Xylulose 5-phosphate <=> Sedoheptulose 7-phosphate + D-Glyceraldehyde 3-phosphate. Sedoheptulose 7-phosphate + D-Glyceraldehyde 3-phosphate <=> D-Ribose 5-phosphate + D-Xylulose 5-phosphate (R01641, EC 2.2.1.1). Catalysed by transketolase: VV93_v1c25680, VV93_v1c40410.
7) Sedoheptulose 7-phosphate + D-Glyceraldehyde 3-phosphate <=> D-Erythrose 4-phosphate + D-Fructose 6-phosphate (R08575, EC 2.2.1.2). Catalysed by transaldolase: VV93_v1c40400.
8) D-Erythrose 4-phosphate + D-Xylulose 5-phosphate <=> D-Fructose 6-phosphate + D-Glyceraldehyde 3-phosphate. D-Fructose 6-phosphate + D-Glyceraldehyde 3-phosphate <=> D-Erythrose 4-phosphate + D-Xylulose 5-phosphate (R01067, EC 2.2.1.1). Catalysed by transketolase: VV93_v1c25680, VV93_v1c40410.
9) D-Fructose 6-phosphate <=> alpha-D-Glucose 6-phosphate. alpha-D-Glucose 6-phosphate <=> D-Fructose 6-phosphate (R13199, EC 5.3.1.9). Catalysed by glucose-6-phosphate isomerase: pgi (VV93_v1c27040).
10) alpha-D-Glucose 6-phosphate <=> beta-D-Glucose 6-phosphate (R02739, EC 5.3.1.9). Catalysed by glucose-6-phosphate isomerase: pgi.

[Reaction sequence 2]
1) Acetyl-CoA + Oxaloacetate <=> Citrate. Citrate + CoA <=> Acetyl-CoA + H2O + Oxaloacetate (R00351, EC 2.3.3.1, 2.3.3.5). Catalysed by citrate synthase: gltA (VV93_v1c09500); 2-methylcitrate synthase: VV93_v1c14360.
2) Citrate => Isocitrate. Citrate <=> cis-Aconitate + H2O (R01325, EC 4.2.1.3). Catalysed by aconitate hydratase 2 / 2-methylisocitrate dehydratase: VV93_v1c24660. Then: Isocitrate <=> cis-Aconitate + H2O (R01900, EC 4.2.1.3). Catalysed by aconitate hydratase 2 / 2-methylisocitrate dehydratase: VV93_v1c24660. Alternatively: Citrate <=> Isocitrate (R01324, EC 4.2.1.3). Catalysed by aconitate hydratase 2 / 2-methylisocitrate dehydratase: VV93_v1c24660.
3) Isocitrate => 2-Oxoglutarate. Isocitrate + NADP+ <=> Oxalosuccinate + NADPH + H+ (R01899, EC 1.1.1.42). Catalysed by isocitrate dehydrogenase: VV93_v1c20350. Then: Oxalosuccinate <=> 2-Oxoglutarate + CO2 (R00268, EC 1.1.1.42). Catalysed by isocitrate dehydrogenase: VV93_v1c20350. Alternatively: Isocitrate + NADP+ <=> 2-Oxoglutarate + CO2 + NADPH + H+ (R00267, EC 1.1.1.42). Catalysed by isocitrate dehydrogenase: VV93_v1c20350.
4) 2-Oxoglutarate + Enzyme N6-(lipoyl)lysine => [Dihydrolipoyllysine-residue succinyltransferase] S-succinyldihydrolipoyllysine. 2-Oxoglutarate + Thiamin diphosphate <=> 3-Carboxy-1-hydroxypropyl-ThPP + CO2 (R00621, EC 1.2.4.2). Catalysed by 2-oxoglutarate dehydrogenase E1 component: sucA (VV93_v1c09550). Then: 3-Carboxy-1-hydroxypropyl-ThPP + Enzyme N6-(lipoyl)lysine <=> [Dihydrolipoyllysine-residue succinyltransferase] S-succinyldihydrolipoyllysine + Thiamin diphosphate (R03316, EC 1.2.4.2). Catalysed by 2-oxoglutarate dehydrogenase E1 component: sucA. Alternatively: 2-Oxoglutarate + Enzyme N6-(lipoyl)lysine <=> [Dihydrolipoyllysine-residue succinyltransferase] S-succinyldihydrolipoyllysine + CO2 (R01700, EC 1.2.4.2). Catalysed by 2-oxoglutarate dehydrogenase E1 component: sucA.
5) [Dihydrolipoyllysine-residue succinyltransferase] S-succinyldihydrolipoyllysine => Succinyl-CoA + Enzyme N6-(dihydrolipoyl)lysine. Succinyl-CoA + Enzyme N6-(dihydrolipoyl)lysine <=> CoA + [Dihydrolipoyllysine-residue succinyltransferase] S-succinyldihydrolipoyllysine (R02570, EC 2.3.1.61). Catalysed by 2-oxoglutarate dehydrogenase E2 component (dihydrolipoamide succinyltransferase): sucB (VV93_v1c09560).
6) Enzyme N6-(dihydrolipoyl)lysine => Enzyme N6-(lipoyl)lysine. Enzyme N6-(dihydrolipoyl)lysine + NAD+ <=> Enzyme N6-(lipoyl)lysine + NADH + H+ (R07618, EC 1.8.1.4). Catalysed by dihydrolipoyl dehydrogenase: VV93_v1c24830.
7) Succinyl-CoA <=> Succinate. ATP + Succinate + CoA <=> ADP + Orthophosphate + Succinyl-CoA (R00405, EC 6.2.1.5). Catalysed by succinyl-CoA synthetase alpha subunit: sucD (VV93_v1c09580); succinyl-CoA synthetase beta subunit: sucC (VV93_v1c09570).
8) Succinate <=> Fumarate. Quinone + Succinate <=> Hydroquinone + Fumarate (R02164, EC 1.3.5.1). Catalysed by succinate dehydrogenase flavoprotein subunit: sdhA (VV93_v1c09530); succinate dehydrogenase iron-sulfur subunit: sdhB (VV93_v1c09540); succinate dehydrogenase cytochrome b subunit: sdhC (VV93_v1c09510); succinate dehydrogenase membrane anchor subunit: sdhD (VV93_v1c09520); succinate dehydrogenase flavoprotein subunit: VV93_v1c28200; succinate dehydrogenase iron-sulfur subunit: VV93_v1c28210; succinate dehydrogenase subunit C: VV93_v1c28220; succinate dehydrogenase subunit D: VV93_v1c28230.
9) Fumarate <=> (S)-Malate. (S)-Malate <=> Fumarate + H2O (R01082, EC 4.2.1.2). Catalysed by fumarate hydratase, class I: VV93_v1c18430.
10) (S)-Malate <=> Oxaloacetate. (S)-Malate + NAD+ <=> Oxaloacetate + NADH + H+ (R00342, EC 1.1.1.37). Catalysed by malate dehydrogenase: mdh (VV93_v1c04350).

[Reaction sequence 3]
1) Glycerone phosphate <=> D-Glyceraldehyde 3-phosphate. D-Glyceraldehyde 3-phosphate <=> Glycerone phosphate (R01015, EC 5.3.1.1). Catalysed by triosephosphate isomerase (TIM): tpiA (VV93_v1c27530).
2) D-Glyceraldehyde 3-phosphate <=> 3-Phospho-D-glyceroyl phosphate. D-Glyceraldehyde 3-phosphate + Orthophosphate + NAD+ <=> 3-Phospho-D-glyceroyl phosphate + NADH + H+ (R01061, EC 1.2.1.12). Catalysed by glyceraldehyde 3-phosphate dehydrogenase (phosphorylating): VV93_v1c10650, VV93_v1c41570.
3) 3-Phospho-D-glyceroyl phosphate <=> 3-Phospho-D-glycerate. ATP + 3-Phospho-D-glycerate <=> ADP + 3-Phospho-D-glyceroyl phosphate (R01512, EC 2.7.2.3). Catalysed by phosphoglycerate kinase: pgk (VV93_v1c25650).
4) 3-Phospho-D-glycerate <=> 2-Phospho-D-glycerate. 2-Phospho-D-glycerate <=> 3-Phospho-D-glycerate (R01518, EC 5.4.2.12). Catalysed by 2,3-bisphosphoglycerate-independent phosphoglycerate mutase: VV93_v1c28100.
5) 2-Phospho-D-glycerate <=> Phosphoenolpyruvate. 2-Phospho-D-glycerate <=> Phosphoenolpyruvate + H2O (R00658, EC 4.2.1.11). Catalysed by enolase 1/2/3: eno (VV93_v1c25270).
6) Phosphoenolpyruvate => Pyruvate. ATP + Pyruvate <=> ADP + Phosphoenolpyruvate (R00200, EC 2.7.1.40). Catalysed by pyruvate kinase: VV93_v1c04660, VV93_v1c12070, VV93_v1c37090.

[Reaction sequence 4]
1) Oxaloacetate + Propanoyl-CoA <=> 2-Methylcitrate. 2-Methylcitrate + CoA <=> Propanoyl-CoA + Oxaloacetate + H2O (R00931, EC 2.3.3.5). Catalysed by 2-methylcitrate synthase: VV93_v1c14360.
2) 2-Methylcitrate => 2-Methyl-trans-aconitate. 2-Methylcitrate <=> 2-Methyl-trans-aconitate + H2O (R11263, EC 4.2.1.117). Catalysed by 2-methylcitrate dehydratase (2-methyl-trans-aconitate forming): VV93_v1c14370.
3) 2-Methyl-trans-aconitate <=> (Z)-But-2-ene-1,2,3-tricarboxylate (R11264, EC 5.3.3.-). Catalysed by 2-methylaconitate isomerase: VV93_v1c14380.
4) (Z)-But-2-ene-1,2,3-tricarboxylate <=> (2S,3R)-3-Hydroxybutane-1,2,3-tricarboxylate. (2S,3R)-3-Hydroxybutane-1,2,3-tricarboxylate <=> (Z)-But-2-ene-1,2,3-tricarboxylate + H2O (R04425, EC 4.2.1.99). Catalysed by aconitate hydratase 2 / 2-methylisocitrate dehydratase: VV93_v1c24660.
5) (2S,3R)-3-Hydroxybutane-1,2,3-tricarboxylate <=> Succinate. (2S,3R)-3-Hydroxybutane-1,2,3-tricarboxylate <=> Pyruvate + Succinate (R00409, EC 4.1.3.30). Catalysed by isocitrate/methylisocitrate lyase: VV93_v1c06880; methylisocitrate lyase: prpB (VV93_v1c14350).
6) Succinate <=> Fumarate. Reaction R02164 (sdhA, sdhB, sdhC, sdhD, VV93_v1c28200, VV93_v1c28210, VV93_v1c28220, VV93_v1c28230), as in step 8 of reaction sequence 2.
7) Fumarate <=> (S)-Malate. Reaction R01082 (VV93_v1c18430), as in step 9 of reaction sequence 2.
8) (S)-Malate <=> Oxaloacetate. Reaction R00342 (mdh), as in step 10 of reaction sequence 2.

[Reaction sequence 5]
1) Acetyl-CoA + Oxaloacetate <=> Citrate. Reaction R00351 (gltA, VV93_v1c14360), as in step 1 of reaction sequence 2.
2) Citrate => cis-Aconitate. Reaction R01325 (VV93_v1c24660), as in step 2 of reaction sequence 2.
3) cis-Aconitate => Isocitrate. Reaction R01900 (VV93_v1c24660), as in step 2 of reaction sequence 2.
4) Isocitrate => Glyoxylate. Isocitrate <=> Succinate + Glyoxylate (R00479, EC 4.1.3.1). Catalysed by isocitrate/methylisocitrate lyase: VV93_v1c06880.
5) Acetyl-CoA + Glyoxylate <=> (S)-Malate. (S)-Malate + CoA <=> Acetyl-CoA + H2O + Glyoxylate (R00472, EC 2.3.3.9). Catalysed by malate synthase: VV93_v1c06870, VV93_v1c34410.
6) (S)-Malate <=> Oxaloacetate. Reaction R00342 (mdh), as in step 10 of reaction sequence 2.

[Reaction sequence 6]
1) beta-D-Glucose 6-phosphate => D-Glucono-1,5-lactone 6-phosphate. Reaction R02736 (VV93_v1c14810), as in step 1 of reaction sequence 1.
2) D-Glucono-1,5-lactone 6-phosphate => 6-Phospho-D-gluconate. Reaction R02035 (VV93_v1c14820), as in step 2 of reaction sequence 1.
3) 6-Phospho-D-gluconate => 2-Dehydro-3-deoxy-6-phospho-D-gluconate. 6-Phospho-D-gluconate <=> 2-Dehydro-3-deoxy-6-phospho-D-gluconate + H2O (R02036, EC 4.2.1.12). Catalysed by phosphogluconate dehydratase: VV93_v1c00520.
4) 2-Dehydro-3-deoxy-6-phospho-D-gluconate <=> D-Glyceraldehyde 3-phosphate + Pyruvate (R05605, EC 4.1.2.14). Catalysed by 2-dehydro-3-deoxyphosphogluconate aldolase / (4S)-4-hydroxy-2-oxoglutarate aldolase: VV93_v1c00550, VV93_v1c42960, VV93_v1c44660.

[Reaction sequence 7]
1) Glycine + Lipoylprotein <=> [Protein]-S8-aminomethyldihydrolipoyllysine + CO2 (R03425, EC 1.4.4.2). Catalysed by glycine cleavage system P protein (glycine dehydrogenase): VV93_v1c36900.
2) [Protein]-S8-aminomethyldihydrolipoyllysine + Tetrahydrofolate <=> Dihydrolipoylprotein + 5,10-Methylenetetrahydrofolate + Ammonia (R04125, EC 2.1.2.10). Catalysed by glycine cleavage system T protein (aminomethyltransferase): VV93_v1c36940.
3) Dihydrolipoylprotein => Lipoylprotein. Dihydrolipoylprotein + NAD+ <=> Lipoylprotein + NADH + H+ (R03815, EC 1.8.1.4). Catalysed by dihydrolipoyl dehydrogenase: VV93_v1c24830.
4) From the substrate of step 2: Glycine + Tetrahydrofolate => Ammonia + 5,10-Methylenetetrahydrofolate. Glycine + Tetrahydrofolate + NAD+ <=> 5,10-Methylenetetrahydrofolate + Ammonia + CO2 + NADH + H+ (R01221, EC 1.4.1.27). Catalysed by glycine cleavage system P protein (glycine dehydrogenase): VV93_v1c36900; dihydrolipoyl dehydrogenase: VV93_v1c24830; glycine cleavage system T protein (aminomethyltransferase): VV93_v1c36940; glycine cleavage system H protein: VV93_v1c36910.

[Reaction sequence 8]
1) 3-Phospho-D-glycerate => 3-Phosphonooxypyruvate. 3-Phospho-D-glycerate + NAD+ <=> 3-Phosphonooxypyruvate + NADH + H+ (R01513, EC 1.1.1.95). Catalysed by D-3-phosphoglycerate dehydrogenase / 2-oxoglutarate reductase: VV93_v1c25590, VV93_v1c43670.
2) 3-Phosphonooxypyruvate => O-Phospho-L-serine. O-Phospho-L-serine + 2-Oxoglutarate <=> 3-Phosphonooxypyruvate + L-Glutamate (R04173, EC 2.6.1.52). Catalysed by phosphoserine aminotransferase: VV93_v1c13630.
3) O-Phospho-L-serine => L-Serine. O-Phospho-L-serine + H2O <=> L-Serine + Orthophosphate (R00582, EC 3.1.3.3). Catalysed by phosphoserine phosphatase: serB (VV93_v1c23950).

[Reaction sequence 9]
1) L-Serine => O-Acetyl-L-serine. L-Serine + Acetyl-CoA <=> O-Acetyl-L-serine + CoA (R00586, EC 2.3.1.30). Catalysed by serine O-acetyltransferase: cysE (VV93_v1c28140).
2) O-Acetyl-L-serine + Hydrogen sulfide => L-Cysteine. O-Acetyl-L-serine + Hydrogen sulfide <=> L-Cysteine + Acetate (R00897, EC 2.5.1.47). Catalysed by cysteine synthase: cysK (VV93_v1c09050), VV93_v1c10520.

[Reaction sequence 10]
1) Acetyl-CoA <=> Acetyl phosphate. Acetyl-CoA + Orthophosphate <=> CoA + Acetyl phosphate (R00230, EC 2.3.1.8). Catalysed by phosphate acetyltransferase: VV93_v1c18980.
2) Acetyl phosphate <=> Acetate. ATP + Acetate <=> ADP + Acetyl phosphate (R00315, EC 2.7.2.1). Catalysed by acetate kinase: VV93_v1c18970, VV93_v1c36590.

[Reaction sequence 11 (genes listed for only part of it)]
1) CO2 + D-Ribulose 1,5-bisphosphate => 3-Phospho-D-glycerate. Reaction R00024. No gene is listed for this step.
2) 3-Phospho-D-glycerate <=> 3-Phospho-D-glyceroyl phosphate. Reaction R01512 (pgk), as in step 3 of reaction sequence 3.
3) 3-Phospho-D-glyceroyl phosphate <=> D-Glyceraldehyde 3-phosphate. Reaction R01061 (VV93_v1c10650, VV93_v1c41570), as in step 2 of reaction sequence 3.
4) D-Glyceraldehyde 3-phosphate <=> Glycerone phosphate. Reaction R01015 (tpiA), as in step 1 of reaction sequence 3.
5) D-Glyceraldehyde 3-phosphate + Glycerone phosphate <=> D-Fructose 1,6-bisphosphate. D-Fructose 1,6-bisphosphate <=> Glycerone phosphate + D-Glyceraldehyde 3-phosphate (R01068, EC 4.1.2.13). Catalysed by fructose-bisphosphate aldolase, class II: VV93_v1c25640.
6) D-Fructose 1,6-bisphosphate => D-Fructose 6-phosphate. D-Fructose 1,6-bisphosphate + H2O <=> D-Fructose 6-phosphate + Orthophosphate (R00762, EC 3.1.3.11). Catalysed by fructose-1,6-bisphosphatase II: glpX (VV93_v1c27480); fructose-1,6-bisphosphatase I: VV93_v1c04000.
7) D-Fructose 6-phosphate + D-Glyceraldehyde 3-phosphate <=> D-Erythrose 4-phosphate + D-Xylulose 5-phosphate. Reaction R01067 (VV93_v1c25680, VV93_v1c40410), as in step 8 of reaction sequence 1.
8) D-Erythrose 4-phosphate + Glycerone phosphate => Sedoheptulose 1,7-bisphosphate. Sedoheptulose 1,7-bisphosphate <=> Glycerone phosphate + D-Erythrose 4-phosphate (R01829, EC 4.1.2.13). Catalysed by fructose-bisphosphate aldolase, class II: VV93_v1c25640.
9) From the product of step 7: D-Erythrose 4-phosphate + D-Fructose 6-phosphate <=> Sedoheptulose 7-phosphate + D-Glyceraldehyde 3-phosphate. Reaction R08575 (VV93_v1c40400), as in step 7 of reaction sequence 1.
10) From the product of step 8: Sedoheptulose 1,7-bisphosphate => Sedoheptulose 7-phosphate. Reaction R01845. No gene is listed for this step.
11) Sedoheptulose 7-phosphate + D-Glyceraldehyde 3-phosphate <=> D-Ribose 5-phosphate + D-Xylulose 5-phosphate. Reaction R01641 (VV93_v1c25680, VV93_v1c40410), as in step 6 of reaction sequence 1.
12) D-Ribose 5-phosphate <=> D-Ribulose 5-phosphate. Reaction R01056 (VV93_v1c25580), as in step 5 of reaction sequence 1.
13) From the product of step 11: D-Xylulose 5-phosphate <=> D-Ribulose 5-phosphate. Reaction R01529 (VV93_v1c27140), as in step 4 of reaction sequence 1.
14) D-Ribulose 5-phosphate => D-Ribulose 1,5-bisphosphate. ATP + D-Ribulose 5-phosphate <=> ADP + D-Ribulose 1,5-bisphosphate (R01523, EC 2.7.1.19). Catalysed by phosphoribulokinase: VV93_v1c27770.

[Reaction sequence 12 (genes listed for only part of it)]
1) D-Ribulose 1,5-bisphosphate => 2-Phosphoglycolate + 3-Phospho-D-glycerate. Reaction R03140. No gene is listed for this step.
2) 2-Phosphoglycolate => Glycolate. Reaction R01334. No gene is listed for this step.
3) Glycolate + Oxygen => Glyoxylate + Hydrogen peroxide. Reaction R00475. No gene is listed for this step.
4) Hydrogen peroxide => Oxygen. 2 Hydrogen peroxide <=> Oxygen + 2 H2O (R00009, EC 1.11.1.6). Catalysed by catalase: VV93_v1c32820.
5) From the product of step 3: Glyoxylate + L-Glutamate => 2-Oxoglutarate + Glycine. Glycine + 2-Oxoglutarate <=> Glyoxylate + L-Glutamate (R00372, EC 2.6.1.44). Catalysed by alanine-glyoxylate transaminase / serine-glyoxylate transaminase / serine-pyruvate transaminase: VV93_v1c26800.
- Alternative to step 5: Glyoxylate => Glycine. L-Alanine + Glyoxylate <=> Pyruvate + Glycine (R00369, EC 2.6.1.44). Catalysed by alanine-glyoxylate transaminase / serine-glyoxylate transaminase / serine-pyruvate transaminase: VV93_v1c26800.
6) Glycine => L-Serine. 5,10-Methylenetetrahydrofolate + Glycine + H2O <=> Tetrahydrofolate + L-Serine (R00945, EC 2.1.2.1). Catalysed by glycine hydroxymethyltransferase: glyA (VV93_v1c08350), VV93_v1c36920.
7) L-Serine + Glyoxylate <=> Hydroxypyruvate + Glycine (R00588, EC 2.6.1.45). Catalysed by alanine-glyoxylate transaminase / serine-glyoxylate transaminase / serine-pyruvate transaminase: VV93_v1c26800.
8) Hydroxypyruvate => D-Glycerate. D-Glycerate + NAD+ <=> Hydroxypyruvate + NADH + H+ (R01388, EC 1.1.1.29). Catalysed by glycerate dehydrogenase: VV93_v1c26460.
9) D-Glycerate => 3-Phospho-D-glycerate. Reaction R01514. No gene is listed for this step.
10) From the product of step 7: Glycine => Ammonia. Reaction R01221 (VV93_v1c36900, VV93_v1c24830, VV93_v1c36940, VV93_v1c36910), as in step 4 of reaction sequence 7.

[Reaction sequence 13 (genes listed for only part of it)]
1) Phosphoenolpyruvate => Oxaloacetate. Orthophosphate + Oxaloacetate <=> H2O + Phosphoenolpyruvate + CO2 (R00345, EC 4.1.1.31). Catalysed by phosphoenolpyruvate carboxylase: VV93_v1c27320.
2) Oxaloacetate <=> L-Aspartate. Reaction R00355. No gene is listed for this step.
3) L-Aspartate <=> Oxaloacetate. Reaction R00355. No gene is listed for this step.
4) Oxaloacetate => Phosphoenolpyruvate. ATP + Oxaloacetate <=> ADP + Phosphoenolpyruvate + CO2 (R00341, EC 4.1.1.49). Catalysed by phosphoenolpyruvate carboxykinase (ATP): VV93_v1c01920.

[Further reactions]
- Acetyl-CoA => Malonyl-CoA. ATP + Acetyl-CoA + HCO3- <=> ADP + Orthophosphate + Malonyl-CoA (R00742, EC 6.4.1.2). Catalysed by acetyl-CoA carboxylase, biotin carboxylase subunit: VV93_v1c28540; acetyl-CoA carboxylase carboxyl transferase subunit alpha: VV93_v1c22600; acetyl-CoA carboxylase carboxyl transferase subunit beta: VV93_v1c21270; acetyl-CoA carboxylase biotin carboxyl carrier protein: VV93_v1c28530.
- 3-Hydroxypropionyl-CoA => Propenoyl-CoA. 3-Hydroxypropionyl-CoA <=> Propenoyl-CoA + H2O (R03045, EC 4.2.1.17). Catalysed by 3-hydroxyacyl-CoA dehydrogenase / enoyl-CoA hydratase / 3-hydroxybutyryl-CoA epimerase: fadJ (VV93_v1c21430); 3-hydroxyacyl-CoA dehydrogenase / enoyl-CoA hydratase / 3-hydroxybutyryl-CoA epimerase / enoyl-CoA isomerase: fadB (VV93_v1c00180).
- Crotonoyl-CoA <=> (S)-3-Hydroxybutanoyl-CoA. (S)-3-Hydroxybutanoyl-CoA <=> Crotonoyl-CoA + H2O (R03026, EC 4.2.1.17). Catalysed by 3-hydroxyacyl-CoA dehydrogenase / enoyl-CoA hydratase / 3-hydroxybutyryl-CoA epimerase: fadJ; 3-hydroxyacyl-CoA dehydrogenase / enoyl-CoA hydratase / 3-hydroxybutyryl-CoA epimerase / enoyl-CoA isomerase: fadB.
- (S)-3-Hydroxybutanoyl-CoA <=> Acetoacetyl-CoA. (S)-3-Hydroxybutanoyl-CoA + NAD+ <=> Acetoacetyl-CoA + NADH + H+ (R01975, EC 1.1.1.35). Catalysed by 3-hydroxyacyl-CoA dehydrogenase / enoyl-CoA hydratase / 3-hydroxybutyryl-CoA epimerase: fadJ; 3-hydroxyacyl-CoA dehydrogenase / enoyl-CoA hydratase / 3-hydroxybutyryl-CoA epimerase / enoyl-CoA isomerase: fadB.
- Acetoacetyl-CoA <=> Acetyl-CoA. 2 Acetyl-CoA <=> CoA + Acetoacetyl-CoA (R00238, EC 2.3.1.9). Catalysed by acetyl-CoA C-acetyltransferase: VV93_v1c39850, VV93_v1c41360.
- Pyruvate => Phosphoenolpyruvate. ATP + Pyruvate + H2O <=> AMP + Phosphoenolpyruvate + Orthophosphate (R00199, EC 2.7.9.2). Catalysed by pyruvate, water dikinase: VV93_v1c35210.
- Acetoacetyl-CoA <=> (R)-3-Hydroxybutanoyl-CoA. (R)-3-Hydroxybutanoyl-CoA + NADP+ <=> Acetoacetyl-CoA + NADPH + H+ (R01977, EC 1.1.1.36). Catalysed by acetoacetyl-CoA reductase: VV93_v1c41370.
- (R)-3-Hydroxybutanoyl-CoA <=> Crotonoyl-CoA. (R)-3-Hydroxybutanoyl-CoA <=> Crotonoyl-CoA + H2O (R03027, EC 4.2.1.55). Catalysed by 3-hydroxybutyryl-CoA dehydratase: VV93_v1c03360.
- D-Fructose 6-phosphate => D-Fructose 1,6-bisphosphate. ATP + D-Fructose 6-phosphate <=> ADP + D-Fructose 1,6-bisphosphate (R00756, EC 2.7.1.11). Catalysed by 6-phosphofructokinase 1: pfkA (VV93_v1c28320).
- (S)-Malate <=> Pyruvate. (S)-Malate + NAD+ <=> Pyruvate + CO2 + NADH + H+ (R00214, EC 1.1.1.38). Catalysed by malate dehydrogenase (oxaloacetate-decarboxylating): sfcA (VV93_v1c13730).
- Acetate => Acetyl-CoA. ATP + Acetate + CoA <=> AMP + Diphosphate + Acetyl-CoA (R00235, EC 6.2.1.1). Catalysed by acetyl-CoA synthetase: VV93_v1c28510.
- Formate + Tetrahydrofolate => 10-Formyltetrahydrofolate. Tetrahydrofolate + Formate + ATP <=> ADP + Orthophosphate + 10-Formyltetrahydrofolate (R00943, EC 6.3.4.3). Catalysed by formate--tetrahydrofolate ligase: VV93_v1c37180.
- 10-Formyltetrahydrofolate => 5,10-Methenyltetrahydrofolate. 5,10-Methenyltetrahydrofolate + H2O <=> 10-Formyltetrahydrofolate + H+ (R01655, EC 3.5.4.9). Catalysed by methylenetetrahydrofolate dehydrogenase (NADP+) / methenyltetrahydrofolate cyclohydrolase: VV93_v1c20980.
- 5,10-Methenyltetrahydrofolate => 5,10-Methylenetetrahydrofolate. 5,10-Methylenetetrahydrofolate + NADP+ <=> 5,10-Methenyltetrahydrofolate + NADPH (R01220, EC 1.5.1.5). Catalysed by methylenetetrahydrofolate dehydrogenase (NADP+) / methenyltetrahydrofolate cyclohydrolase: VV93_v1c20980.
- 5,10-Methylenetetrahydrofolate => 5-Methyltetrahydrofolate. 5-Methyltetrahydrofolate + NAD+ <=> 5,10-Methylenetetrahydrofolate + NADH + H+ (R07168, EC 1.5.1.54). Catalysed by methylenetetrahydrofolate reductase (NADH): metF (VV93_v1c27340).
- 3-Oxopropanoate => Acetyl-CoA. 3-Oxopropanoate + CoA + NAD+ <=> Acetyl-CoA + CO2 + NADH + H+ (R00705, EC 1.2.1.18, 1.2.1.27). Catalysed by malonate-semialdehyde dehydrogenase (acetylating) / methylmalonate-semialdehyde dehydrogenase: VV93_v1c39840.
- 3-Oxopropanoate => Acetyl-CoA. 3-Oxopropanoate + CoA + NADP+ <=> Acetyl-CoA + CO2 + NADPH + H+ (R00706, EC 1.2.1.18). Catalysed by malonate-semialdehyde dehydrogenase (acetylating) / methylmalonate-semialdehyde dehydrogenase: VV93_v1c39840.
- 2-Dehydro-3-deoxy-D-gluconate => 2-Dehydro-3-deoxy-6-phospho-D-gluconate. ATP + 2-Dehydro-3-deoxy-D-gluconate <=> ADP + 2-Dehydro-3-deoxy-6-phospho-D-gluconate (R01541, EC 2.7.1.45). Catalysed by 2-dehydro-3-deoxygluconokinase: VV93_v1c42970, VV93_v1c44650.
- (S)-Malate <=> Pyruvate + CO2. (S)-Malate + NADP+ <=> Pyruvate + CO2 + NADPH + H+ (R00216, EC 1.1.1.40). Catalysed by malate dehydrogenase (oxaloacetate-decarboxylating)(NADP+): VV93_v1c27380.
- D-Ribose 5-phosphate <=> 5-Phospho-alpha-D-ribose 1-diphosphate. ATP + D-Ribose 5-phosphate <=> AMP + 5-Phospho-alpha-D-ribose 1-diphosphate (R01049, EC 2.7.6.1). Catalysed by ribose-phosphate pyrophosphokinase: VV93_v1c08580.
- Pyruvate => Acetyl-CoA. Pyruvate + CoA + NAD+ <=> Acetyl-CoA + CO2 + NADH + H+ (R00209, EC 1.2.1.104). Catalysed by pyruvate dehydrogenase E1 component: aceE (VV93_v1c24850); dihydrolipoyl dehydrogenase: VV93_v1c24830; pyruvate dehydrogenase E2 component (dihydrolipoyllysine-residue acetyltransferase): aceF (VV93_v1c24840).
- Crotonoyl-CoA => Butanoyl-CoA. Butanoyl-CoA + NAD+ <=> Crotonoyl-CoA + NADH + H+ (R01171, EC 1.3.1.44). Catalysed by enoyl-[acyl-carrier protein] reductase / trans-2-enoyl-CoA reductase (NAD+): VV93_v1c13490, VV93_v1c37610.
- 2-Oxoglutarate => Succinyl-CoA. 2-Oxoglutarate + CoA + NAD+ <=> Succinyl-CoA + CO2 + NADH + H+ (R08549, EC 1.2.1.105). Catalysed by 2-oxoglutarate dehydrogenase E1 component: sucA; dihydrolipoyl dehydrogenase: VV93_v1c24830; 2-oxoglutarate dehydrogenase E2 component (dihydrolipoamide succinyltransferase): sucB.
- alpha-D-Glucose 6-phosphate <=> beta-D-Fructose 6-phosphate (R02740, EC 5.3.1.9). Catalysed by glucose-6-phosphate isomerase: pgi.
- L-Serine => Ammonia + Pyruvate. L-Serine <=> Pyruvate + Ammonia (R00220, EC 4.3.1.17, 4.3.1.19). Catalysed by L-serine dehydratase: VV93_v1c18490, VV93_v1c34670; threonine dehydratase: VV93_v1c29660.
- Formate => CO2. Formate + NAD+ <=> H+ + CO2 + NADH (R00519, EC 1.17.1.9). Catalysed by formate dehydrogenase major subunit: VV93_v1c15920, VV93_v1c31850; formate dehydrogenase iron-sulfur subunit: VV93_v1c15910; formate dehydrogenase subunit gamma: VV93_v1c15900.
- D-Gluconic acid => 6-Phospho-D-gluconate. ATP + D-Gluconic acid <=> ADP + 6-Phospho-D-gluconate (R01737, EC 2.7.1.12). Catalysed by gluconokinase: VV93_v1c00530.
- Formaldehyde => Formate. S-Formylglutathione + H2O <=> Formate + Glutathione (R00527, EC 3.1.2.12). Catalysed by S-formylglutathione hydrolase: VV93_v1c07810.

This pathway is Carbon metabolism - Vibrio vulnificus 93U204.
KEGG pathway vvl01200
Class: Pathway map

[Modules complete in this genome]
- Serine biosynthesis, glycerate-3P => serine (M00020)
- Cysteine biosynthesis, serine => cysteine (M00021)
- Citrate cycle, first carbon oxidation, oxaloacetate => 2-oxoglutarate (M00010)
- Citrate cycle, second carbon oxidation, 2-oxoglutarate => oxaloacetate (M00011)
- Glyoxylate cycle (M00012)
- Glycolysis, core module involving three-carbon compounds (M00002)
- Pentose phosphate pathway (Pentose phosphate cycle) (M00004)
- PRPP biosynthesis, ribose-5P => PRPP (M00005)
- Pentose phosphate pathway, oxidative phase, glucose-6P => ribulose-5P (M00006)
- Pentose phosphate pathway, non-oxidative phase, fructose-6P => ribose-5P (M00007)
- Entner-Doudoroff pathway, glucose-6P => glyceraldehyde-3P + pyruvate (M00008)
- Citrate cycle (TCA cycle, Krebs cycle) (M00009)
- Glycine cleavage system (M00621)
- Phosphate acetyltransferase-acetate kinase pathway, acetyl-CoA => acetate (M00579)
- CAM (Crassulacean acid metabolism), dark (M00168)
- Pyruvate oxidation, pyruvate => acetyl-CoA (M00307)
- Methylcitrate cycle (M00982)
